blankName (saracardoso/Metabolic_Models): Transport reactions (part 11 of 21)
Organism: Homo sapiens
4034 reactions and 586 genes.

1733. MAR07690
   PNP [cytosol] => PNP [extracellular] Closed in the default model.

1734. MAR07691
   ATP [cytosol] + cAMP [cytosol] + H2O [cytosol] => ADP [cytosol] + cAMP [extracellular] + H+ [cytosol] + Pi [cytosol]
   Genes: ABCC5 or ABCC11 or ABCC4

1735. MAR07692
   ATP [cytosol] + cGMP [cytosol] + H2O [cytosol] => ADP [cytosol] + cGMP [extracellular] + H+ [cytosol] + Pi [cytosol]
   Genes: ABCC5 or ABCC11 or ABCC4

1736. MAR07735
   heme [cytosol] => heme [extracellular]
   Genes: SLC46A1
   Evidence: PMID 17129779 Closed in the default model.

1737. MAR07774
   NAD+ [cytosol] => NAD+ [extracellular]

1738. MAR07781
   ADP [cytosol] => ADP [extracellular] Closed in the default model.

1739. MAR07787
   CTP [cytosol] => CTP [extracellular] Closed in the default model.

1740. MAR07798
   CO [cytosol] <=> CO [extracellular]

1741. MAR07896
   ethanolamine [cytosol] <=> ethanolamine [extracellular]

1742. MAR07898
   ITP [cytosol] <=> ITP [extracellular]

1743. MAR07900
   dITP [cytosol] <=> dITP [extracellular]

1744. MAR07903
   malonate [cytosol] => malonate [extracellular] Closed in the default model.

1745. MAR07904
   Na+ [extracellular] + selenate [extracellular] => Na+ [cytosol] + selenate [cytosol]
   Genes: SLC13A1

1746. MAR07905
   ADP-ribose [cytosol] <=> ADP-ribose [extracellular]
   Genes: CD38

1747. MAR07906
   dihydroneopterin [cytosol] => dihydroneopterin [extracellular] Closed in the default model.

1748. MAR07961
   6beta-hydroxytestosterone [cytosol] => 6beta-hydroxytestosterone [extracellular] Closed in the default model.

1749. MAR07964
   ATP [cytosol] + estrone-glucuronide [cytosol] + H2O [cytosol] => ADP [cytosol] + estrone-glucuronide [extracellular] + H+ [cytosol] + Pi [cytosol]
   Genes: ABCC3

1750. MAR07967
   androsterone-glucuronide [cytosol] + ATP [cytosol] + H2O [cytosol] => ADP [cytosol] + androsterone-glucuronide [extracellular] + H+ [cytosol] + Pi [cytosol]
   Genes: ABCC1

1751. MAR07975
   5alpha-dihydrotestosterone-sulfate [cytosol] <=> 5alpha-dihydrotestosterone-sulfate [extracellular]

1752. MAR07979
   testosterone sulfate [cytosol] => testosterone sulfate [extracellular] Closed in the default model.

1753. MAR07982
   ATP [cytosol] + etiocholan-3alpha-ol-17-one 3-glucuronide [cytosol] + H2O [cytosol] => ADP [cytosol] + etiocholan-3alpha-ol-17-one 3-glucuronide [extracellular] + H+ [cytosol] + Pi [cytosol]
   Genes: ABCC1

1754. MAR07986
   16-glucuronide-estriol [cytosol] + ATP [cytosol] + H2O [cytosol] => 16-glucuronide-estriol [extracellular] + ADP [cytosol] + H+ [cytosol] + Pi [cytosol]
   Genes: ABCC1 Closed in the default model.

1755. MAR07990
   5alpha-dihydrotestosterone-glucuronide [cytosol] + ATP [cytosol] + H2O [cytosol] => 5alpha-dihydrotestosterone-glucuronide [extracellular] + ADP [cytosol] + H+ [cytosol] + Pi [cytosol]
   Genes: ABCC1 Closed in the default model.

1756. MAR07994
   vitamin D2 [cytosol] <=> vitamin D2 [extracellular]

1757. MAR07997
   25-hydroxyvitamin D2 [cytosol] <=> 25-hydroxyvitamin D2 [extracellular]

1758. MAR08010
   calcidiol [cytosol] <=> calcidiol [extracellular]

1759. MAR08023
   [protein]-L-lysine [cytosol] <=> [protein]-L-lysine [extracellular]

1760. Peptide (Lysine) Nuclear Transport via Diffusion, EC 3.1.4.17
   [protein]-L-lysine [extracellular] <=> [protein]-L-lysine [nucleus]

1761. MAR08031
   debrisoquin [cytosol] <=> debrisoquin [extracellular]
   Genes: SLC22A2

1762. MAR08033
   4-hydroxy-debrisoquine [cytosol] <=> 4-hydroxy-debrisoquine [extracellular]

1763. MAR08035
   4-nitrocatechol [cytosol] => 4-nitrocatechol [extracellular] Closed in the default model.

1764. MAR08039
   coumarin [cytosol] => coumarin [extracellular] Closed in the default model.

1765. MAR08041
   umbelliferone [cytosol] => umbelliferone [extracellular] Closed in the default model.

1766. MAR08042
   antipyrine [cytosol] <=> antipyrine [extracellular]

1767. MAR08044
   edaravone [cytosol] <=> edaravone [extracellular]

1768. MAR08045
   omeprazole [cytosol] <=> omeprazole [extracellular]

1769. MAR08047
   5-hydroxy-omeprazole [cytosol] <=> 5-hydroxy-omeprazole [extracellular]

1770. MAR08048
   paclitaxel [cytosol] => paclitaxel [extracellular] Closed in the default model.

1771. MAR08050
   6-hydroxypaclitaxel [cytosol] => 6-hydroxypaclitaxel [extracellular] Closed in the default model.

1772. MAR08051
   tolbutamide [cytosol] <=> tolbutamide [extracellular]

1773. MAR08053
   4-hydroxy-tolbutamide [cytosol] <=> 4-hydroxy-tolbutamide [extracellular]

1774. MAR08054
   nifedipine [cytosol] => nifedipine [extracellular] Closed in the default model.

1775. MAR08056
   hydroxy-nifedipine [cytosol] => hydroxy-nifedipine [extracellular] Closed in the default model.

1776. MAR08057
   ebastine [cytosol] <=> ebastine [extracellular]

1777. MAR08061
   hydroxylated-ebastine [cytosol] <=> hydroxylated-ebastine [extracellular]

1778. MAR08073
   deoxyribose [cytosol] => deoxyribose [extracellular] Closed in the default model.

1779. MAR08079
   2-methylcitrate [cytosol] <=> 2-methylcitrate [extracellular]

1780. MAR08080
   3,4-dihydroxyphenylethyleneglycol [cytosol] <=> 3,4-dihydroxyphenylethyleneglycol [extracellular]

1781. MAR08095
   norepinephrine sulfate [cytosol] => norepinephrine sulfate [extracellular]

1782. MAR08101
   4-nitrophenyl-sulfate [cytosol] => 4-nitrophenyl-sulfate [extracellular] Closed in the default model.

1783. MAR08103
   4-pyridoxate [cytosol] + ATP [cytosol] + H2O [cytosol] => 4-pyridoxate [extracellular] + ADP [cytosol] + H+ [cytosol] + Pi [cytosol]

1784. MAR08104
   5-alpha-dihydrotestosterone [cytosol] <=> 5-alpha-dihydrotestosterone [extracellular]

1785. MAR08154
   gal-glcnac-gal-globoside [cytosol] <=> gal-glcnac-gal-globoside [extracellular]

1786. MAR08158
   sialyl(1,3)-sialyl(2,6)-galactosylgloboside [cytosol] => sialyl(1,3)-sialyl(2,6)-galactosylgloboside [extracellular] Closed in the default model.

1787. MAR08161
   sialyl(2,3)-sialyl(2,6)-galactosylgloboside [cytosol] => sialyl(2,3)-sialyl(2,6)-galactosylgloboside [extracellular] Closed in the default model.

1788. MAR08164
   disialylgalactosylgloboside [cytosol] <=> disialylgalactosylgloboside [extracellular]

1789. MAR08214
   digalactosylceramidesulfate [cytosol] => digalactosylceramidesulfate [extracellular] Closed in the default model.

1790. MAR08223
   fucosyl-galactosylgloboside [cytosol] => fucosyl-galactosylgloboside [extracellular] Closed in the default model.

1791. MAR08225
   acetyl-CoA [cytosol] => acetyl-CoA [Golgi apparatus]
   Genes: SLC33A1 Closed in the default model.

1792. MAR08229
   9-O-acetylated-GD3 [cytosol] => 9-O-acetylated-GD3 [extracellular] Closed in the default model.

1793. MAR08231
   9-O-acetylated-GT3 [cytosol] => 9-O-acetylated-GT3 [extracellular] Closed in the default model.

1794. MAR08240
   sphinganine-1-phosphate [cytosol] <=> sphinganine-1-phosphate [extracellular]

1795. MAR08247
   sphingosylphosphorylcholine [cytosol] <=> sphingosylphosphorylcholine [extracellular]

1796. MAR08253
   galgalgalthcrm heparan sulfate [cytosol] <=> galgalgalthcrm heparan sulfate [extracellular]

1797. MAR08266
   fucacgalfucgalacglcgalgluside heparan sulfate [cytosol] <=> fucacgalfucgalacglcgalgluside heparan sulfate [extracellular]

1798. MAR08270
   fucgalfucgalacglcgalgluside heparan sulfate [cytosol] <=> fucgalfucgalacglcgalgluside heparan sulfate [extracellular]

1799. MAR08273
   glycolipid [cytosol] => glycolipid [extracellular] Closed in the default model.

1800. MAR08283
   galfuc12gal14acglcgalgluside heparan sulfate [cytosol] <=> galfuc12gal14acglcgalgluside heparan sulfate [extracellular]

1801. MAR08290
   type III A glycolipid [cytosol] <=> type III A glycolipid [extracellular]

1802. MAR08297
   type IIIAb [cytosol] <=> type IIIAb [extracellular]

1803. MAR08300
   galfucgalacglcgal14acglcgalgluside heparan sulfate [cytosol] => galfucgalacglcgal14acglcgalgluside heparan sulfate [extracellular] Closed in the default model.

1804. MAR08304
   galgalfucfucgalacglcgalacglcgal14acglcgalgluside heparan sulfate [cytosol] <=> galgalfucfucgalacglcgalacglcgal14acglcgalgluside heparan sulfate [extracellular]

1805. MAR08311
   fucfucfucgalacglc13galacglcgal14acglcgalgluside heparan sulfate [cytosol] <=> fucfucfucgalacglc13galacglcgal14acglcgalgluside heparan sulfate [extracellular]

1806. MAR08313
   fucfuc132galacglcgal14acglcgalgluside heparan sulfate [cytosol] => fucfuc132galacglcgal14acglcgalgluside heparan sulfate [extracellular] Closed in the default model.

1807. MAR08315
   fucfucfucgalacglcgal14acglcgalgluside heparan sulfate [cytosol] => fucfucfucgalacglcgal14acglcgalgluside heparan sulfate [extracellular] Closed in the default model.

1808. MAR08321
   IV3Neu5Ac,III4Fuc-Lc4Cer [cytosol] <=> IV3Neu5Ac,III4Fuc-Lc4Cer [extracellular]

1809. MAR08324
   lacto-N-fucopentaosyl-III-ceramide [cytosol] => lacto-N-fucopentaosyl-III-ceramide [extracellular] Closed in the default model.

1810. MAR08329
   3,8-LD1 [cytosol] <=> 3,8-LD1 [extracellular]

1811. MAR08336
   III3Fuc-nLc6Cer [cytosol] => III3Fuc-nLc6Cer [extracellular] Closed in the default model.

1812. MAR08339
   VI3NeuAc-nLc6Cer [cytosol] => VI3NeuAc-nLc6Cer [extracellular] Closed in the default model.

1813. MAR08340
   L-arabinose [cytosol] <=> L-arabinose [extracellular]

1814. MAR08343
   L-arabitol [cytosol] => L-arabitol [extracellular]

1815. MAR08374
   chitin-component [cytosol] => chitin-component [extracellular] Closed in the default model.

1816. MAR08408
   H2O2 [cytosol] => H2O2 [extracellular] Closed in the default model.

1817. MAR08420
   2,6-dimethylheptanoyl-carnitine [cytosol] <=> 2,6-dimethylheptanoyl-carnitine [extracellular]

1818. MAR08520
   1-alkyl-2-lysoglycerol-3-phosphocholine [cytosol] => 1-alkyl-2-lysoglycerol-3-phosphocholine [extracellular] Closed in the default model.

1819. MAR08536
   tyramine-O-sulfate [cytosol] => tyramine-O-sulfate [extracellular] Closed in the default model.

1820. MAR08567
   maltodecaose [cytosol] <=> maltodecaose [extracellular]

1821. MAR08586
   maltose [cytosol] <=> maltose [extracellular]
   Genes: SLC2A3

1822. MAR08593
   androsterone [cytosol] <=> androsterone [extracellular]

1823. MAR08595
   limonene [cytosol] <=> limonene [extracellular]

1824. MAR08597
   (-)-trans-carveol [cytosol] <=> (-)-trans-carveol [extracellular]

1825. MAR08599
   perillyl alcohol [cytosol] => perillyl alcohol [extracellular] Closed in the default model.

1826. MAR08600
   (+)-alpha-pinene [cytosol] => (+)-alpha-pinene [extracellular] Closed in the default model.

1827. MAR08602
   alpha-pinene-oxide [cytosol] => alpha-pinene-oxide [extracellular] Closed in the default model.

1828. MAR08612
   aquacob(III)alamin [extracellular] => aquacob(III)alamin [cytosol]

1829. MAR08636
   cytosine [cytosol] <=> cytosine [extracellular]
   Genes: SLC29A2

1830. MAR08678
   cortisol [cytosol] <=> cortisol [extracellular]

1831. MAR08679
   corticosterone [cytosol] <=> corticosterone [extracellular]

1832. MAR08686
   3-mercaptolactate-cysteine-disulfide [cytosol] => 3-mercaptolactate-cysteine-disulfide [extracellular] Closed in the default model.

1833. MAR08696
   beta-carotene [cytosol] <=> beta-carotene [extracellular]

1834. MAR08723
   dopamine-3-O-sulfate [cytosol] => dopamine-3-O-sulfate [extracellular]

1835. MAR08732
   3 Na+ [extracellular] + selenate [extracellular] => 3 Na+ [cytosol] + selenate [cytosol]
   Genes: SLC13A1 Closed in the default model.

1836. MAR08760
   D-tagatose [extracellular] => D-tagatose [cytosol]

1837. MAR08797
   phenylacetylglutamine [cytosol] <=> phenylacetylglutamine [extracellular]

1838. MAR08846
   dehydroascorbic acid [cytosol] <=> dehydroascorbic acid [extracellular]
   Genes: SLC2A3 or SLC2A1 or SLC2A4

1839. MAR08849
   3,5,3-triiodothyronine-4-sulfate [cytosol] => 3,5,3-triiodothyronine-4-sulfate [extracellular] Closed in the default model.

1840. MAR08850
   ATP [cytosol] + H2O [cytosol] + testosterone glucuronide [cytosol] => ADP [cytosol] + H+ [cytosol] + Pi [cytosol] + testosterone glucuronide [extracellular]
   Genes: ABCC1 Closed in the default model.

1841. MAR08852
   testosterone [cytosol] <=> testosterone [extracellular]

1842. MAR08853
   3 Na+ [extracellular] + thiosulfate [extracellular] => 3 Na+ [cytosol] + thiosulfate [cytosol]
   Genes: SLC13A1 Closed in the default model.

1843. MAR08854
   thromboxane A2 [cytosol] <=> thromboxane A2 [extracellular]

1844. MAR08861
   H2O [cytosol] + urea [cytosol] => H2O [extracellular] + urea [extracellular]
   Genes: SLC14A2 or SLC14A1 Closed in the default model.

1845. MAR08863
   12-hydroxydodecanoic acid [cytosol] => 12-hydroxydodecanoic acid [extracellular] Closed in the default model.

1846. MAR08864
   14-hydroxytetradecanoic acid [cytosol] => 14-hydroxytetradecanoic acid [extracellular] Closed in the default model.

1847. MAR08865
   16-hydroxyhexadecanoic acid [cytosol] => 16-hydroxyhexadecanoic acid [extracellular] Closed in the default model.

1848. MAR08866
   19-hydroxytestosterone [cytosol] <=> 19-hydroxytestosterone [extracellular]

1849. MAR08869
   aflatoxin B1-exo-8,9-epoxide [cytosol] <=> aflatoxin B1-exo-8,9-epoxide [extracellular]

1850. MAR08870
   estradiol-17beta [cytosol] <=> estradiol-17beta [extracellular]

1851. MAR08873
   IV3NeuAc,III3Fuc-nLc4Cer [cytosol] <=> IV3NeuAc,III3Fuc-nLc4Cer [extracellular]

1852. MAR08878
   globoside [cytosol] <=> globoside [extracellular]

1853. MAR08881
   GD1beta [cytosol] <=> GD1beta [extracellular]

1854. MAR08883
   GD1c [cytosol] <=> GD1c [extracellular]

1855. MAR08889
   betaine [extracellular] + 2 Na+ [extracellular] => betaine [cytosol] + 2 Na+ [cytosol]
   Genes: SLC6A12 Closed in the default model.

1856. MAR08892, EC 3.6.3.10
   ATP [cytosol] + H2O [cytosol] + K+ [extracellular] => ADP [cytosol] + H+ [cytosol] + K+ [cytosol] + Pi [cytosol]
   Genes: (ATP4A and ATP4B) or (ATP12A and ATP4B) Closed in the default model.

1857. MAR08893
   glycerate [cytosol] => glycerate [extracellular]

1858. MAR08896
   GP1calpha [cytosol] <=> GP1calpha [extracellular]

1859. MAR08898
   GP1c [cytosol] => GP1c [extracellular] Closed in the default model.

1860. MAR08899
   GQ1balpha [cytosol] <=> GQ1balpha [extracellular]

1861. MAR08901
   GQ1b [cytosol] <=> GQ1b [extracellular]

1862. MAR08903
   GT1a [cytosol] <=> GT1a [extracellular]

1863. MAR08905
   4-hydroxy-17beta-estradiol [cytosol] <=> 4-hydroxy-17beta-estradiol [extracellular]

1864. MAR08907
   4-hydroxyphenylacetate [cytosol] <=> 4-hydroxyphenylacetate [extracellular]

1865. MAR08913
   lactose [Golgi apparatus] => lactose [cytosol] Closed in the default model.

1866. MAR08763
   lactose [cytosol] => lactose [lysosome] Closed in the default model.

1867. MAR08925
   Na+ [extracellular] + NH3 [cytosol] => Na+ [cytosol] + NH3 [extracellular]
   Genes: SLC9A3 or SLC9A1 or SLC9A2 Closed in the default model.

1868. MAR08927
   (1R,2S)-naphthalene 1,2-oxide [cytosol] <=> (1R,2S)-naphthalene 1,2-oxide [extracellular]

1869. MAR08931
   progesterone [cytosol] <=> progesterone [extracellular]

1870. MAR09173
   XTP [cytosol] <=> XTP [extracellular]

1871. MAR09175
   itaconate [cytosol] => itaconate [extracellular] Closed in the default model.

1872. MAR09176
   estriol [cytosol] <=> estriol [extracellular]

1873. MAR09182
   D-arginine [cytosol] <=> D-arginine [extracellular]

1874. MAR09183
   ADP-glucose [cytosol] <=> ADP-glucose [extracellular]

1875. MAR09184
   ADP-mannose [cytosol] <=> ADP-mannose [extracellular]

1876. MAR09185
   D-ribulose [cytosol] <=> D-ribulose [extracellular]

1877. MAR09187
   glucose-1,6-bisphosphate [cytosol] <=> glucose-1,6-bisphosphate [extracellular]

1878. MAR09188
   hyodeoxycholate [cytosol] => hyodeoxycholate [extracellular] Closed in the default model.

1879. MAR09189
   glycodeoxycholate [cytosol] => glycodeoxycholate [extracellular] Closed in the default model.

1880. MAR09193
   agmatine [cytosol] <=> agmatine [extracellular]
   Genes: SLC22A2

1881. MAR09608
   lipoic acid [extracellular] + 2 Na+ [extracellular] => lipoic acid [cytosol] + 2 Na+ [cytosol]
   Genes: SLC5A6

1882. MAR09610
   Na+ [extracellular] + succinate [extracellular] => Na+ [cytosol] + succinate [cytosol]
   Genes: SLC13A2

1883. MAR09636
   L-iduronic acid [cytosol] => L-iduronic acid [extracellular]

1884. MAR09638
   4-aminobutanal [cytosol] <=> 4-aminobutanal [extracellular]

1885. MAR09639
   alloxan [cytosol] => alloxan [extracellular] Closed in the default model.

1886. MAR09641
   sphingosine [cytosol] <=> sphingosine [extracellular]

1887. MAR09642
   ADP-ribose-2-phosphate [cytosol] => ADP-ribose-2-phosphate [extracellular] Closed in the default model.

1888. MAR09643
   G00040 [cytosol] <=> G00040 [extracellular]

1889. MAR09644
   G00079 [cytosol] <=> G00079 [extracellular]

1890. MAR09645
   G00082 [cytosol] => G00082 [extracellular] Closed in the default model.

1891. MAR09647
   V3(NeuAc)2-Gb5Cer [cytosol] <=> V3(NeuAc)2-Gb5Cer [extracellular]

1892. MAR09651
   G00086 [cytosol] <=> G00086 [extracellular]

1893. MAR09652
   homovanillate [cytosol] => homovanillate [extracellular] Closed in the default model.

1894. MAR09656
   4-hydroxyretinoic acid [cytosol] => 4-hydroxyretinoic acid [extracellular] Closed in the default model.

1895. MAR09657
   3-deoxy-D-glycero-D-galacto-2-nonulosonic acid [cytosol] <=> 3-deoxy-D-glycero-D-galacto-2-nonulosonic acid [extracellular]

1896. MAR09659
   eumelanin [cytosol] => eumelanin [extracellular] Closed in the default model.

1897. MAR09720
   dolichol [cytosol] => dolichol [extracellular] Closed in the default model.

1898. MAR09728
   glycogen [cytosol] <=> glycogen [extracellular]

1899. MAR04312
   D-glucitol [cytosol] <=> D-glucitol [extracellular]
   Genes: ARCN1 or COPE or COPA or COPB1 or COPG2 or COPG1 or COPB2

1900. MAR08430
   creatine-phosphate [mitochondria] => creatine-phosphate [cytosol] Closed in the default model.

1901. Transport of Creatine Phosphate, Extracellular (Assumed Diffusion)
   creatine-phosphate [cytosol] => creatine-phosphate [extracellular] Closed in the default model.

1902. MAR08070
   (S)-3-sulfolactate [mitochondria] => (S)-3-sulfolactate [cytosol]

1903. MAR08071
   (S)-3-sulfolactate [cytosol] => (S)-3-sulfolactate [extracellular] Closed in the default model.

1904. MAR09015
   SAM [cytosol] => SAM [mitochondria]
   Genes: SLC25A26
   Evidence: PMID 14674884

1905. MAR09019
   CDP [cytosol] => CDP [mitochondria]

1906. MAR00166
   pentanoyl-CoA [cytosol] <=> pentanoyl-CoA [mitochondria]

1907. MAR00172
   heptanoyl-CoA [cytosol] => heptanoyl-CoA [mitochondria] Closed in the default model.

1908. MAR00175
   octanoyl-CoA [cytosol] => octanoyl-CoA [mitochondria] Closed in the default model.

1909. MAR00178
   nonanoyl-CoA [cytosol] => nonanoyl-CoA [mitochondria] Closed in the default model.

1910. MAR00182
   decanoyl-CoA [cytosol] <=> decanoyl-CoA [mitochondria]

1911. MAR00185
   undecanoyl-CoA [cytosol] => undecanoyl-CoA [mitochondria] Closed in the default model.

1912. MAR00578
   acyl-CoA pool [cytosol] => acyl-CoA pool [mitochondria]
   Evidence: PMID 1550861

1913. MAR00587
   CL pool [cytosol] <=> CL pool [mitochondria]

1914. MAR00962
   5(S)-HPETE [cytosol] <=> 5(S)-HPETE [mitochondria]

1915. MAR01145
   5-oxo-6-trans-LTB4 [cytosol] <=> 5-oxo-6-trans-LTB4 [mitochondria]

1916. MAR01173
   3-oxo-10(R)-hydroxy-octadeca-(6E,8E,12Z)-trienoate [cytosol] <=> 3-oxo-10(R)-hydroxy-octadeca-(6E,8E,12Z)-trienoate [mitochondria]

1917. MAR01187
   5-oxo-(6E)-12-epi-LTB4 [cytosol] <=> 5-oxo-(6E)-12-epi-LTB4 [mitochondria]

1918. MAR01215
   3-oxo-10(S)-hydroxy-octadeca-(6E,8E,12Z)-trienoate [cytosol] <=> 3-oxo-10(S)-hydroxy-octadeca-(6E,8E,12Z)-trienoate [mitochondria]

1919. MAR01243
   20-COOH-10,11-dihydro-LTB4 [cytosol] <=> 20-COOH-10,11-dihydro-LTB4 [mitochondria]

1920. MAR01267
   10,11-dihydro-LTB4-CoA [cytosol] => 10,11-dihydro-LTB4-CoA [mitochondria] Closed in the default model.

1921. MAR01284
   10,11-dihydro-12-epi-LTB4 [cytosol] <=> 10,11-dihydro-12-epi-LTB4 [mitochondria]

1922. MAR01572
   HMG-CoA [cytosol] <=> HMG-CoA [mitochondria]

1923. MAR01602
   5beta-cholestan-3alpha,7alpha,12alpha-triol [cytosol] <=> 5beta-cholestan-3alpha,7alpha,12alpha-triol [mitochondria]
   Evidence: PMID 12543708

1924. MAR01925
   cholesterol-STAR [cytosol] => cholesterol-STAR [mitochondria] Closed in the default model.

1925. MAR01930
   isocaproic-aldehyde [mitochondria] => isocaproic-aldehyde [cytosol]

1926. MAR08100
   isocaproic-aldehyde [cytosol] <=> isocaproic-aldehyde [extracellular]

1927. MAR01936
   pregnenolone [cytosol] <=> pregnenolone [mitochondria]

1928. MAR01994
   11-deoxycortisol [cytosol] => 11-deoxycortisol [mitochondria]
   Evidence: PMID 15583024 Closed in the default model.

1929. MAR01997
   cortisol [cytosol] <=> cortisol [mitochondria]

1930. MAR02008
   11-deoxycorticosterone [cytosol] => 11-deoxycorticosterone [mitochondria]
   Evidence: PMID 15583024

1931. MAR02012
   aldosterone [mitochondria] => aldosterone [cytosol]

1932. MAR02013
   aldosterone [cytosol] <=> aldosterone [extracellular]

1933. MAR02065
   estrone-2,3-quinone [cytosol] <=> estrone-2,3-quinone [mitochondria]

1934. MAR02080
   estrone-3,4-quinone [cytosol] <=> estrone-3,4-quinone [mitochondria]

1935. MAR02094
   17beta-estradiol-3,4-quinone [cytosol] + H+ [inner mitochondria] => 17beta-estradiol-3,4-quinone [mitochondria] + H+ [mitochondria]

1936. MAR02105
   17beta-estradiol-2,3-quinone [cytosol] <=> 17beta-estradiol-2,3-quinone [mitochondria]

1937. MAR03762
   2-methyl-3-oxopropanoate [cytosol] <=> 2-methyl-3-oxopropanoate [mitochondria]

1938. MAR03789
   methylmalonate [cytosol] <=> methylmalonate [mitochondria]

1939. MAR03818
   L-glutamate 5-semialdehyde [cytosol] <=> L-glutamate 5-semialdehyde [mitochondria]

1940. MAR03946
   H2O2 [cytosol] => H2O2 [mitochondria] Closed in the default model.

1941. MAR03954
   aminoacetone [mitochondria] => aminoacetone [cytosol]

1942. Assumed Passive Diffusion into Extracellular Space
   aminoacetone [extracellular] <=> aminoacetone [cytosol]

1943. MAR04205
   thiamin-PP [cytosol] + H+ [inner mitochondria] => H+ [mitochondria] + thiamin-PP [mitochondria] Closed in the default model.

1944. MAR04266
   nicotinamide D-ribonucleotide [cytosol] => nicotinamide D-ribonucleotide [mitochondria] Closed in the default model.

1945. MAR04684
   phenylacetaldehyde [cytosol] + H+ [inner mitochondria] => H+ [mitochondria] + phenylacetaldehyde [mitochondria] Closed in the default model.

1946. MAR04720
   pantetheine [cytosol] => pantetheine [mitochondria] Closed in the default model.

1947. MAR04729
   N-pantothenoylcysteine [cytosol] <=> N-pantothenoylcysteine [mitochondria]

1948. MAR04738
   2-aminoadipate 6-semialdehyde [cytosol] + L-2-aminoadipate [mitochondria] => 2-aminoadipate 6-semialdehyde [mitochondria] + L-2-aminoadipate [cytosol] Closed in the default model.

1949. MAR04754
   protoporphyrinogen IX [cytosol] => protoporphyrinogen IX [mitochondria]
   Genes: ABCB6

1950. MAR04756
   protoporphyrin [cytosol] => protoporphyrin [mitochondria]
   Genes: ABCB6 Closed in the default model.

1951. MAR04760
   heme [cytosol] <=> heme [mitochondria]
   Genes: ABCB6
   Evidence: PMID 17785948

1952. MAR04843
   GDP [cytosol] + GTP [mitochondria] => GDP [mitochondria] + GTP [cytosol]
   Genes: ALDH3A1 or ALDH3B2 or ALDH1A3
   Evidence: PMID 11078702 Closed in the default model.

1953. MAR04850
   dUMP [mitochondria] => dUMP [cytosol]
   Evidence: PMID 12657464, 14519855, 16194150 Closed in the default model.

1954. MAR07859
   dUMP [cytosol] <=> dUMP [nucleus]

1955. MAR04870
   malonate [cytosol] + Pi [mitochondria] => malonate [mitochondria] + Pi [cytosol]
   Genes: SLC25A10
   Evidence: PMID 14598172, 10585886, 4424886, 4441366, 5099217, 8329439 Closed in the default model.

1956. MAR04871
   malonate [cytosol] + sulfate [mitochondria] => malonate [mitochondria] + sulfate [cytosol]
   Genes: SLC25A10
   Evidence: PMID 14598172, 10585886, 4424886, 4441366, 5099217, 8329439 Closed in the default model.

1957. MAR04872
   malonate [cytosol] + sulfite [mitochondria] => malonate [mitochondria] + sulfite [cytosol]
   Genes: SLC25A10
   Evidence: PMID 14598172, 10585886, 4424886, 4441366, 5099217, 8329439 Closed in the default model.

1958. MAR04874
   NH3 [cytosol] => NH3 [mitochondria]
   Evidence: PMID 3888072 Closed in the default model.

1959. MAR04888
   H2O [cytosol] => H2O [mitochondria]
   Genes: AQP8
   Evidence: PMID 3888072, 4684694 Closed in the default model.

1960. MAR04898
   O2 [cytosol] <=> O2 [mitochondria]

1961. MAR04905
   ATP [cytosol] + Pi [mitochondria] => ATP [mitochondria] + Pi [cytosol]
   Evidence: PMID 8132483

1962. MAR04914
   CoA [cytosol] <=> CoA [mitochondria]
   Genes: SLC25A16 or SLC25A42
   Evidence: PMID 14598172, 19429682

1963. MAR04922
   CO2 [cytosol] => CO2 [mitochondria]
   Evidence: PMID 3888072, 911815 Closed in the default model.

1964. MAR04951
   urea [cytosol] <=> urea [mitochondria]
   Genes: AQP9
   Evidence: PMID 10505683, 10747366, 11546670, 12571750, 12856182, 8514890, 9124577

1965. MAR04979
   thymine [cytosol] => thymine [mitochondria]
   Evidence: PMID 12838422, 168203, 3728675, 8438778, 12006583, 14747464, 16595656, 17187757, 17279066, 6778226, 7479738, 7419607, 1260500

1966. MAR04998
   dGMP [mitochondria] => dGMP [cytosol] Closed in the default model.

1967. MAR05014
   dihydrothymine [mitochondria] => dihydrothymine [cytosol]
   Evidence: PMID 1260500

1968. Transport of 5, 6-Dihydrothymine, Sodium Symport, EC 3.1.1.4
   dihydrothymine [cytosol] + Na+ [cytosol] <=> Na+ [extracellular] + dihydrothymine [extracellular]

1969. Transport of 5, 6-Dihydrothymine, Diffusion, EC 3.1.1.4
   dihydrothymine [cytosol] => dihydrothymine [extracellular] Closed in the default model.

1970. MAR05022
   NH4+ [cytosol] => NH4+ [mitochondria]
   Genes: RHAG or RHBG or RHCG Closed in the default model.

1971. MAR05036
   guanosine [mitochondria] => guanosine [cytosol]
   Genes: SLC29A1
   Evidence: PMID 12838422, 12006583, 14747464, 16595656, 17187757, 17279066, 7479738

1972. MAR05037
   guanosine [cytosol] <=> guanosine [extracellular]
   Genes: SLC29A1 or SLC29A2
   Evidence: PMID 12838422, 12006583, 14747464, 16595656, 17187757, 17279066, 7479738

1973. MAR05129
   guanosine [extracellular] + Na+ [extracellular] => guanosine [cytosol] + Na+ [cytosol]
   Genes: SLC28A2 or SLC28A3
   Evidence: PMID 12856181, 10772724 Closed in the default model.

1974. MAR07729
   guanosine [cytosol] => guanosine [lysosome]
   Genes: SLC29A3 Closed in the default model.

1975. MAR06360
   guanosine [extracellular] + 2 Na+ [extracellular] => guanosine [cytosol] + 2 Na+ [cytosol]
   Genes: SLC28A3
   Evidence: PMID 12856181 Closed in the default model.

1976. Guanosine Transport in via Proton Symport Reversible
   guanosine [extracellular] + H+ [extracellular] => guanosine [cytosol] + H+ [cytosol]
   Genes: SLC28A3 Closed in the default model.

1977. MAR05043
   Pi [cytosol] + H+ [inner mitochondria] => H+ [mitochondria] + Pi [mitochondria]
   Genes: SLC25A3
   Evidence: PMID 14598172, 18406340, 2670944, 8132483

1978. MAR05222
   mitoApo-[ACP] [cytosol] => mitoApo-[ACP] [mitochondria] Closed in the default model.

1979. MAR05225
   STAR [mitochondria] => STAR [cytosol] Closed in the default model.

1980. MAR05224
   STAR [cytosol] => STAR [lysosome] Closed in the default model.

1981. MAR05304
   dTMP [cytosol] => dTMP [mitochondria]
   Evidence: PMID 17124168 Closed in the default model.

1982. MAR05361
   propanoyl-CoA [cytosol] => propanoyl-CoA [mitochondria] Closed in the default model.

1983. MAR06328
   ADP [cytosol] + ATP [mitochondria] <=> ADP [mitochondria] + ATP [cytosol]
   Genes: SLC25A5 or SLC25A4 or SLC25A6
   Evidence: PMID 1459, 18406340, 8132483, 14598172

1984. MAR06338
   ATP [mitochondria] + dATP [cytosol] => ATP [cytosol] + dATP [mitochondria]
   Genes: SLC25A19
   Evidence: PMID 14598172

1985. MAR06339
   ATP [mitochondria] + dGTP [cytosol] => ATP [cytosol] + dGTP [mitochondria]
   Genes: SLC25A19
   Evidence: PMID 14598172

1986. MAR06340
   ATP [mitochondria] + dUTP [cytosol] => ATP [cytosol] + dUTP [mitochondria]
   Genes: SLC25A19
   Evidence: PMID 14598172

1987. MAR06341
   ADP [mitochondria] + dATP [cytosol] => ADP [cytosol] + dATP [mitochondria]
   Genes: SLC25A19
   Evidence: PMID 14598172

1988. MAR06342
   ADP [mitochondria] + dGTP [cytosol] => ADP [cytosol] + dGTP [mitochondria]
   Genes: SLC25A19
   Evidence: PMID 14598172

1989. MAR06343
   ADP [mitochondria] + dUTP [cytosol] => ADP [cytosol] + dUTP [mitochondria]
   Genes: SLC25A19
   Evidence: PMID 14598172

1990. MAR06438
   3-carboxy-alpha-chromanol [cytosol] <=> 3-carboxy-alpha-chromanol [mitochondria]

1991. MAR06454
   gamma-carboxyethyl-hydroxychroman [mitochondria] => gamma-carboxyethyl-hydroxychroman [cytosol]

1992. MAR06469
   13-carboxy-gamma-tocopherol [cytosol] => 13-carboxy-gamma-tocopherol [mitochondria]

1993. MAR06513
   FAD [mitochondria] + FADH2 [cytosol] <=> FAD [cytosol] + FADH2 [mitochondria]

1994. MAR06517
   hydrogen-cyanide [cytosol] <=> hydrogen-cyanide [mitochondria]

1995. MAR06890
   4-hydroxybenzoate [cytosol] <=> 4-hydroxybenzoate [mitochondria]

1996. MAR06902
   all-trans-decaprenyl-diphosphate [cytosol] <=> all-trans-decaprenyl-diphosphate [mitochondria]

1997. MAR07638
   H+ [cytosol] => H+ [mitochondria]
   Genes: SLC25A14 or UCP1 or SLC25A27 or UCP3 or UCP2 Closed in the default model.

1998. MAR07708
   glyoxalate [cytosol] <=> glyoxalate [mitochondria]

1999. MAR07757
   succinyl-CoA [cytosol] + H+ [inner mitochondria] => H+ [mitochondria] + succinyl-CoA [mitochondria]
   Genes: DBI

2000. MAR07769
   SAH [cytosol] + SAM [mitochondria] <=> SAH [mitochondria] + SAM [cytosol]
   Genes: SLC25A26
   Evidence: PMID 14674884

2001. MAR07833
   ATP [mitochondria] + dTTP [cytosol] => ATP [cytosol] + dTTP [mitochondria]
   Genes: SLC25A19

2002. MAR07834
   ADP [mitochondria] + dTTP [cytosol] => ADP [cytosol] + dTTP [mitochondria]
   Genes: SLC25A19

2003. MAR07845
   ADP [mitochondria] + dCTP [cytosol] => ADP [cytosol] + dCTP [mitochondria]
   Genes: SLC25A19

2004. MAR07846
   ATP [mitochondria] + dCTP [cytosol] => ATP [cytosol] + dCTP [mitochondria]
   Genes: SLC25A19

2005. MAR07914
   10-formyl-THF-glu(5) [mitochondria] => 10-formyl-THF-glu(5) [cytosol] Closed in the default model.

2006. MAR07915
   10-formyl-THF-glu(5) [cytosol] => 10-formyl-THF-glu(5) [lysosome] Closed in the default model.

2007. MAR07917
   10-formyl-THF-glu(6) [mitochondria] => 10-formyl-THF-glu(6) [cytosol] Closed in the default model.

2008. MAR07918
   10-formyl-THF-glu(6) [cytosol] => 10-formyl-THF-glu(6) [lysosome] Closed in the default model.

2009. MAR07923
   10-formyl-THF-glu(7) [mitochondria] => 10-formyl-THF-glu(7) [cytosol]

2010. MAR07924
   10-formyl-THF-glu(7) [cytosol] => 10-formyl-THF-glu(7) [lysosome]

2011. MAR07995
   vitamin D2 [cytosol] <=> vitamin D2 [mitochondria]

2012. MAR07998
   25-hydroxyvitamin D2 [cytosol] <=> 25-hydroxyvitamin D2 [mitochondria]

2013. MAR08000
   (24R)-24,25-dihydroxycalciol [mitochondria] => (24R)-24,25-dihydroxycalciol [cytosol] Closed in the default model.

2014. MAR08007
   (24R)-24,25-dihydroxycalciol [cytosol] => (24R)-24,25-dihydroxycalciol [extracellular] Closed in the default model.

2015. MAR08001
   24R,25-dihyoxyvitamin D2 [mitochondria] => 24R,25-dihyoxyvitamin D2 [cytosol] Closed in the default model.

2016. MAR08002
   24R,25-dihyoxyvitamin D2 [cytosol] => 24R,25-dihyoxyvitamin D2 [extracellular] Closed in the default model.

2017. MAR08009
   calcidiol [cytosol] <=> calcidiol [mitochondria]

2018. MAR08089
   L-3-amino-isobutanoate [mitochondria] => L-3-amino-isobutanoate [cytosol]
   Genes: ABAT

2019. MAR08090
   L-3-amino-isobutanoate [cytosol] => L-3-amino-isobutanoate [extracellular] Closed in the default model.

2020. 3-Amino-Isobutyrate Transport, Sodium Symport
   L-3-amino-isobutanoate [extracellular] + 2 Na+ [extracellular] <=> L-3-amino-isobutanoate [cytosol] + 2 Na+ [cytosol]
   Evidence: PMID 21501141, 15058382, 18195088

2021. 3-Amino-Isobutyrate Transport, Proton Symport
   H+ [extracellular] + L-3-amino-isobutanoate [extracellular] => H+ [cytosol] + L-3-amino-isobutanoate [cytosol]
   Evidence: PMID 21501141, 15058382, 18195088 Closed in the default model.

2022. MAR08120
   pentaglutamyl-folate(THF) [mitochondria] => pentaglutamyl-folate(THF) [cytosol] Closed in the default model.

2023. MAR08119
   pentaglutamyl-folate(THF) [cytosol] => pentaglutamyl-folate(THF) [lysosome] Closed in the default model.

2024. MAR08122
   hexaglutamyl-folate(DHF) [mitochondria] => hexaglutamyl-folate(DHF) [cytosol] Closed in the default model.

2025. MAR08121
   hexaglutamyl-folate(DHF) [cytosol] => hexaglutamyl-folate(DHF) [lysosome] Closed in the default model.

2026. MAR08124
   hexaglutamyl-folate(THF) [mitochondria] => hexaglutamyl-folate(THF) [cytosol] Closed in the default model.

2027. MAR08123
   hexaglutamyl-folate(THF) [cytosol] => hexaglutamyl-folate(THF) [lysosome] Closed in the default model.

2028. MAR08126
   heptaglutamyl-folate(DHF) [mitochondria] => heptaglutamyl-folate(DHF) [cytosol]

2029. MAR08125
   heptaglutamyl-folate(DHF) [cytosol] => heptaglutamyl-folate(DHF) [lysosome]

2030. MAR08128
   heptaglutamyl-folate(THF) [mitochondria] => heptaglutamyl-folate(THF) [cytosol]

2031. MAR08127
   heptaglutamyl-folate(THF) [cytosol] => heptaglutamyl-folate(THF) [lysosome]

2032. MAR08356
   acetaldehyde [cytosol] <=> acetaldehyde [mitochondria]

2033. MAR08411
   O2- [cytosol] => O2- [mitochondria] Closed in the default model.

2034. MAR08505
   lactaldehyde [cytosol] <=> lactaldehyde [mitochondria]

2035. MAR08510
   (R)-S-lactoylglutathione [cytosol] <=> (R)-S-lactoylglutathione [mitochondria]

2036. MAR08562
   indole-3-acetaldehyde [cytosol] <=> indole-3-acetaldehyde [mitochondria]

2037. MAR08614
   cob(II)alamin [cytosol] => cob(II)alamin [mitochondria]
   Genes: MMAA

2038. MAR08627
   N-acetyl-L-aspartate [mitochondria] => N-acetyl-L-aspartate [cytosol] Closed in the default model.

2039. Transport of N-Acetyl-L-Aspartate
   3 Na+ [cytosol] + N-acetyl-L-aspartate [cytosol] => 3 Na+ [extracellular] + N-acetyl-L-aspartate [extracellular]
   Evidence: PMID 15836629 Closed in the default model.

2040. MAR08680
   corticosterone [cytosol] => corticosterone [mitochondria] Closed in the default model.

2041. MAR08776
   hydroxypyruvate [cytosol] <=> hydroxypyruvate [mitochondria]

2042. MAR08848
   thiocyanate [mitochondria] => thiocyanate [cytosol]

2043. MAR06514
   thiocyanate [cytosol] <=> thiocyanate [extracellular]

2044. MAR09174
   itaconate [cytosol] => itaconate [mitochondria] Closed in the default model.

2045. MAR09194
   agmatine [cytosol] <=> agmatine [mitochondria]

2046. MAR09675
   glycolate [mitochondria] <=> glycolate [cytosol]

2047. MAR07705
   glycolate [cytosol] => glycolate [peroxisome] Closed in the default model.

2048. Diffusion of Glycolate
   glycolate [cytosol] <=> glycolate [extracellular]

2049. MAR09676
   indoleacetate [mitochondria] <=> indoleacetate [cytosol]

2050. Transport of Indole-3-Acetate
   indoleacetate [cytosol] <=> indoleacetate [extracellular]

2051. MAR09677
   L-1-pyrroline-3-hydroxy-5-carboxylate [mitochondria] => L-1-pyrroline-3-hydroxy-5-carboxylate [cytosol] Closed in the default model.

2052. MAR01135
   20-COOH-LTB4 [cytosol] => 20-COOH-LTB4 [peroxisome] Closed in the default model.

2053. MAR01144
   5-oxo-6-trans-LTB4 [cytosol] <=> 5-oxo-6-trans-LTB4 [peroxisome]

2054. MAR01172
   3-oxo-10(R)-hydroxy-octadeca-(6E,8E,12Z)-trienoate [cytosol] <=> 3-oxo-10(R)-hydroxy-octadeca-(6E,8E,12Z)-trienoate [peroxisome]

2055. MAR01188
   5-oxo-(6E)-12-epi-LTB4 [cytosol] <=> 5-oxo-(6E)-12-epi-LTB4 [peroxisome]

2056. MAR01214
   3-oxo-10(S)-hydroxy-octadeca-(6E,8E,12Z)-trienoate [cytosol] <=> 3-oxo-10(S)-hydroxy-octadeca-(6E,8E,12Z)-trienoate [peroxisome]

2057. MAR01242
   20-COOH-10,11-dihydro-LTB4 [cytosol] <=> 20-COOH-10,11-dihydro-LTB4 [peroxisome]

2058. MAR01268
   10,11-dihydro-LTB4-CoA [cytosol] => 10,11-dihydro-LTB4-CoA [peroxisome] Closed in the default model.

2059. MAR01283
   10,11-dihydro-12-epi-LTB4 [cytosol] <=> 10,11-dihydro-12-epi-LTB4 [peroxisome]

2060. MAR01443
   (R)-mevalonate [cytosol] <=> (R)-mevalonate [peroxisome]
   Genes: SLC16A1
   Evidence: PMID 17180682

2061. MAR02067
   estrone-2,3-quinone [cytosol] <=> estrone-2,3-quinone [peroxisome]